# Fatty acid metabolism - Brevundimonas sp. M20
KEGG pathway breu01212
Organism: Brevundimonas sp. M20 (Prokaryotes > Bacteria > Alphaproteobacteria > Brevundimonas)
The steps and any description are KEGG's general ones. This genome's genes are matched to them by orthology.
Only part of this genome's gene assignments is listed here.
Class: Pathway map

Fatty acid biosynthesis, elongation (module M00083, complete in this genome):
1. Acetyl-[acyl-carrier protein] + Malonyl-[acyl-carrier protein] => Acetoacetyl-[acp]. Reaction R04355.
2. Acetoacetyl-[acp] => (3R)-3-Hydroxybutanoyl-[acyl-carrier protein]. (3R)-3-Hydroxybutanoyl-[acyl-carrier protein] + NADP+ <=> Acetoacetyl-[acp] + NADPH + H+ (R04533, EC 1.1.1.100). Catalysed by 3-oxoacyl-[acyl-carrier protein] reductase: fabG (FKQ52_11600).
3. (3R)-3-Hydroxybutanoyl-[acyl-carrier protein] => But-2-enoyl-[acyl-carrier protein]. (3R)-3-Hydroxybutanoyl-[acyl-carrier protein] <=> But-2-enoyl-[acyl-carrier protein] + H2O (R04428, EC 4.2.1.59). Catalysed by 3-hydroxyacyl-[acyl-carrier protein] dehydratase / trans-2-decenoyl-[acyl-carrier protein] isomerase: fabA (FKQ52_01165); 3-hydroxyacyl-[acyl-carrier-protein] dehydratase: fabZ (FKQ52_07010).
4. But-2-enoyl-[acyl-carrier protein] => Butyryl-[acp]. Reaction R04429 or R04430.
5. Butyryl-[acp] + Malonyl-[acyl-carrier protein] => 3-Oxohexanoyl-[acp]. Reaction R04952.
6. 3-Oxohexanoyl-[acp] => (3R)-3-Hydroxyhexanoyl-[acyl-carrier protein]. (3R)-3-Hydroxyhexanoyl-[acyl-carrier protein] + NADP+ <=> 3-Oxohexanoyl-[acp] + NADPH + H+ (R04953, EC 1.1.1.100). Catalysed by 3-oxoacyl-[acyl-carrier protein] reductase: fabG.
7. (3R)-3-Hydroxyhexanoyl-[acyl-carrier protein] => trans-Hex-2-enoyl-[acp]. (3R)-3-Hydroxyhexanoyl-[acyl-carrier protein] <=> trans-Hex-2-enoyl-[acp] + H2O (R04954, EC 4.2.1.59). Catalysed by 3-hydroxyacyl-[acyl-carrier protein] dehydratase / trans-2-decenoyl-[acyl-carrier protein] isomerase: fabA; 3-hydroxyacyl-[acyl-carrier-protein] dehydratase: fabZ.
8. trans-Hex-2-enoyl-[acp] => Hexanoyl-[acp]. Reaction R04955 or R04956.
9. Hexanoyl-[acp] + Malonyl-[acyl-carrier protein] => 3-Oxooctanoyl-[acp]. Reaction R04957.
10. 3-Oxooctanoyl-[acp] => (3R)-3-Hydroxyoctanoyl-[acyl-carrier protein]. (3R)-3-Hydroxyoctanoyl-[acyl-carrier protein] + NADP+ <=> 3-Oxooctanoyl-[acp] + NADPH + H+ (R04536, EC 1.1.1.100). Catalysed by 3-oxoacyl-[acyl-carrier protein] reductase: fabG.
11. (3R)-3-Hydroxyoctanoyl-[acyl-carrier protein] => trans-Oct-2-enoyl-[acp]. (3R)-3-Hydroxyoctanoyl-[acyl-carrier protein] <=> trans-Oct-2-enoyl-[acp] + H2O (R04537, EC 4.2.1.59). Catalysed by 3-hydroxyacyl-[acyl-carrier protein] dehydratase / trans-2-decenoyl-[acyl-carrier protein] isomerase: fabA; 3-hydroxyacyl-[acyl-carrier-protein] dehydratase: fabZ.
12. trans-Oct-2-enoyl-[acp] => Octanoyl-[acp]. Reaction R04958 or R04959.
13. Octanoyl-[acp] + Malonyl-[acyl-carrier protein] => 3-Oxodecanoyl-[acp]. Reaction R04960.
14. 3-Oxodecanoyl-[acp] => (3R)-3-Hydroxydecanoyl-[acyl-carrier protein]. (3R)-3-Hydroxydecanoyl-[acyl-carrier protein] + NADP+ <=> 3-Oxodecanoyl-[acp] + NADPH (R04534, EC 1.1.1.100). Catalysed by 3-oxoacyl-[acyl-carrier protein] reductase: fabG.
15. (3R)-3-Hydroxydecanoyl-[acyl-carrier protein] => trans-Dec-2-enoyl-[acp]. (3R)-3-Hydroxydecanoyl-[acyl-carrier protein] <=> trans-Dec-2-enoyl-[acp] + H2O (R04535, EC 4.2.1.59). Catalysed by 3-hydroxyacyl-[acyl-carrier protein] dehydratase / trans-2-decenoyl-[acyl-carrier protein] isomerase: fabA; 3-hydroxyacyl-[acyl-carrier-protein] dehydratase: fabZ.
16. trans-Dec-2-enoyl-[acp] => Decanoyl-[acp]. Reaction R04961 or R04962.
17. Decanoyl-[acp] + Malonyl-[acyl-carrier protein] => 3-Oxododecanoyl-[acp]. Reaction R04963.
18. 3-Oxododecanoyl-[acp] => (3R)-3-Hydroxydodecanoyl-[acyl-carrier protein]. (3R)-3-Hydroxydodecanoyl-[acyl-carrier protein] + NADP+ <=> 3-Oxododecanoyl-[acp] + NADPH + H+ (R04964, EC 1.1.1.100). Catalysed by 3-oxoacyl-[acyl-carrier protein] reductase: fabG.
19. (3R)-3-Hydroxydodecanoyl-[acyl-carrier protein] => trans-Dodec-2-enoyl-[acp]. (3R)-3-Hydroxydodecanoyl-[acyl-carrier protein] <=> trans-Dodec-2-enoyl-[acp] + H2O (R04965, EC 4.2.1.59). Catalysed by 3-hydroxyacyl-[acyl-carrier protein] dehydratase / trans-2-decenoyl-[acyl-carrier protein] isomerase: fabA; 3-hydroxyacyl-[acyl-carrier-protein] dehydratase: fabZ.
20. trans-Dodec-2-enoyl-[acp] => Dodecanoyl-[acyl-carrier protein]. Reaction R04724 or R04725.
21. Dodecanoyl-[acyl-carrier protein] + Malonyl-[acyl-carrier protein] => 3-Oxotetradecanoyl-[acp]. Reaction R04726.
22. 3-Oxotetradecanoyl-[acp] => (3R)-3-Hydroxytetradecanoyl-[acyl-carrier protein]. (3R)-3-Hydroxytetradecanoyl-[acyl-carrier protein] + NADP+ <=> 3-Oxotetradecanoyl-[acp] + NADPH + H+ (R04566, EC 1.1.1.100). Catalysed by 3-oxoacyl-[acyl-carrier protein] reductase: fabG.
23. (3R)-3-Hydroxytetradecanoyl-[acyl-carrier protein] => trans-Tetradec-2-enoyl-[acp]. (3R)-3-Hydroxytetradecanoyl-[acyl-carrier protein] <=> trans-Tetradec-2-enoyl-[acp] + H2O (R04568, EC 4.2.1.59). Catalysed by 3-hydroxyacyl-[acyl-carrier protein] dehydratase / trans-2-decenoyl-[acyl-carrier protein] isomerase: fabA; 3-hydroxyacyl-[acyl-carrier-protein] dehydratase: fabZ.
24. trans-Tetradec-2-enoyl-[acp] => Tetradecanoyl-[acp]. Reaction R04966 or R04967.
25. Tetradecanoyl-[acp] + Malonyl-[acyl-carrier protein] => 3-Oxohexadecanoyl-[acp]. Reaction R04968.
26. 3-Oxohexadecanoyl-[acp] => (3R)-3-Hydroxypalmitoyl-[acyl-carrier protein]. (3R)-3-Hydroxypalmitoyl-[acyl-carrier protein] + NADP+ <=> 3-Oxohexadecanoyl-[acp] + NADPH + H+ (R04543, EC 1.1.1.100). Catalysed by 3-oxoacyl-[acyl-carrier protein] reductase: fabG.
27. (3R)-3-Hydroxypalmitoyl-[acyl-carrier protein] => trans-Hexadec-2-enoyl-[acp]. (3R)-3-Hydroxypalmitoyl-[acyl-carrier protein] <=> trans-Hexadec-2-enoyl-[acp] + H2O (R04544, EC 4.2.1.59). Catalysed by 3-hydroxyacyl-[acyl-carrier protein] dehydratase / trans-2-decenoyl-[acyl-carrier protein] isomerase: fabA; 3-hydroxyacyl-[acyl-carrier-protein] dehydratase: fabZ.
28. trans-Hexadec-2-enoyl-[acp] => Hexadecanoyl-[acp]. Reaction R04969 or R04970.

Further reactions:
- 3-Oxohexanoyl-CoA <=> Butanoyl-CoA + Acetyl-CoA. Acetyl-CoA + Butanoyl-CoA <=> CoA + 3-Oxohexanoyl-CoA (R01177, EC 2.3.1.9). Catalysed by acetyl-CoA C-acetyltransferase: FKQ52_02230, FKQ52_02505, FKQ52_12025, FKQ52_14465.
- Acetoacetyl-CoA <=> Acetyl-CoA. 2 Acetyl-CoA <=> CoA + Acetoacetyl-CoA (R00238, EC 2.3.1.9). Catalysed by acetyl-CoA C-acetyltransferase: FKQ52_02230, FKQ52_02505, FKQ52_12025, FKQ52_14465.
- Acetyl-CoA => Malonyl-CoA. ATP + Acetyl-CoA + HCO3- <=> ADP + Orthophosphate + Malonyl-CoA (R00742, EC 6.4.1.2). Catalysed by acetyl-CoA carboxylase, biotin carboxylase subunit: accC (FKQ52_08075); acetyl-CoA carboxylase biotin carboxyl carrier protein: accB (FKQ52_08070).
- Malonyl-CoA => Malonyl-[acyl-carrier protein]. Malonyl-CoA + Acyl-carrier protein <=> CoA + Malonyl-[acyl-carrier protein] (R01626, EC 2.3.1.39). Catalysed by [acyl-carrier-protein] S-malonyltransferase: fabD (FKQ52_09845).
- 3-Oxostearoyl-[acp] => (3R)-3-Hydroxyoctadecanoyl-[acyl-carrier protein]. 3-Oxostearoyl-[acp] + NADPH + H+ <=> (3R)-3-Hydroxyoctadecanoyl-[acyl-carrier protein] + NADP+ (R07763, EC 1.1.1.100). Catalysed by 3-oxoacyl-[acyl-carrier protein] reductase: fabG.
- (3R)-3-Hydroxyoctadecanoyl-[acyl-carrier protein] => (2E)-Octadecenoyl-[acp]. (3R)-3-Hydroxyoctadecanoyl-[acyl-carrier protein] <=> (2E)-Octadecenoyl-[acp] + H2O (R07764, EC 2.3.1.-, 4.2.1.-). Catalysed by 3-hydroxyacyl-[acyl-carrier-protein] dehydratase: fabZ.

Modules complete in this genome:
- Fatty acid biosynthesis, elongation (M00083)
